Metabolic pathways - Geobacter pickeringii (part 5 of 6)
KEGG pathway gpi01100
Organism: Geobacter pickeringii (Prokaryotes > Bacteria > Thermodesulfobacteriota > Geobacter)
The steps and any description are KEGG's general ones. This genome's genes are matched to them by orthology.

[Further reactions]
Oxaloacetate <=> L-Aspartate. L-Aspartate + 2-Oxoglutarate <=> Oxaloacetate + L-Glutamate (R00355, EC 2.6.1.1). Catalysed by aspartate aminotransferase: GPICK_09910; aspartate aminotransferase: GPICK_05085.
Pyruvate <=> L-Alanine. L-Alanine + 2-Oxoglutarate <=> Pyruvate + L-Glutamate (R00258, EC 2.6.1.2). Catalysed by alanine-synthesizing transaminase: GPICK_15160.
Anthraniloyl-CoA <=> 2-Methylquinolin-4-ol. Anthraniloyl-CoA + 2 Malonyl-CoA <=> 2-Methylquinolin-4-ol + 3 CO2 + 3 CoA (R12049, EC 2.3.1.-). Catalysed by acyl carrier protein: GPICK_07940, GPICK_15400.
Indoleglycerol phosphate <=> Indole. Indoleglycerol phosphate <=> Indole + D-Glyceraldehyde 3-phosphate (R02340, EC 4.2.1.20). Catalysed by tryptophan synthase alpha chain: GPICK_11760; tryptophan synthase beta chain: GPICK_11785; tryptophan synthase beta chain: GPICK_11795.
Nitrogen <=> Ammonia. 16 ATP + Nitrogen + 8 Reduced ferredoxin + 8 H+ + 16 H2O <=> 16 Orthophosphate + 16 ADP + 8 Oxidized ferredoxin + 2 Ammonia + Hydrogen (R05185, EC 1.18.6.1). Catalysed by nitrogenase molybdenum-iron protein alpha chain: GPICK_01190, GPICK_01200, GPICK_13040; nitrogenase iron protein NifH: GPICK_01070, nifH (GPICK_13045); nitrogenase molybdenum-iron protein beta chain: GPICK_01195, GPICK_01205, GPICK_13035.
Hydroxylamine <=> Nitrite. Hydroxylamine + H2O + 4 Ferricytochrome c <=> Nitrite + 4 Ferrocytochrome c + 5 H+ (R10164, EC 1.7.2.6). Catalysed by hydroxylamine dehydrogenase: GPICK_00415.
Nitric oxide <=> Nitrous oxide. 2 Nitric oxide + 2 Ferrocytochrome c + 2 H+ <=> Nitrous oxide + 2 Ferricytochrome c + H2O (R00294, EC 1.7.2.5). Catalysed by nitric oxide reductase subunit B: GPICK_16090.
3-Amino-2-oxopropyl phosphate <=> Pyridoxine phosphate. 3-Amino-2-oxopropyl phosphate + 1-Deoxy-D-xylulose 5-phosphate <=> Pyridoxine phosphate + Orthophosphate + 2 H2O (R05838, EC 2.6.99.2). Catalysed by pyridoxine 5-phosphate synthase: GPICK_07055.
D-Glyceraldehyde 3-phosphate <=> 3-Phospho-D-glycerate. D-Glyceraldehyde 3-phosphate + NADP+ + H2O <=> 3-Phospho-D-glycerate + NADPH + H+ (R01058, EC 1.2.1.9). Catalysed by glyceraldehyde-3-phosphate dehydrogenase (NADP+): GPICK_03570, GPICK_07510.
IMP <=> Inosine. IMP + H2O <=> Inosine + Orthophosphate (R01126, EC 3.1.3.-). Catalysed by GMP/IMP 5'-nucleotidase: GPICK_08045.
Adenosine <=> Inosine. Adenosine + H2O <=> Inosine + Ammonia (R01560, EC 3.5.4.4). Catalysed by purine-nucleoside/S-methyl-5'-thioadenosine phosphorylase / adenosine deaminase: GPICK_15730.
Inosine <=> Hypoxanthine. Inosine + Orthophosphate <=> Hypoxanthine + alpha-D-Ribose 1-phosphate (R01863, EC 2.4.2.1). Catalysed by purine-nucleoside/S-methyl-5'-thioadenosine phosphorylase / adenosine deaminase: GPICK_15730; purine/pyrimidine-nucleoside phosphorylase: GPICK_09810.
L-Threonine <=> 2-Oxobutanoate. L-Threonine <=> 2-Oxobutanoate + Ammonia (R00996, EC 4.3.1.19). Catalysed by threonine dehydratase: GPICK_14050.
7,8-Dihydroneopterin 3'-triphosphate <=> 6-Pyruvoyltetrahydropterin. 7,8-Dihydroneopterin 3'-triphosphate <=> 6-Pyruvoyltetrahydropterin + Triphosphate (R04286, EC 4.2.3.12). Catalysed by 6-pyruvoyltetrahydropterin/6-carboxytetrahydropterin synthase: GPICK_08165.
Ammonia <=> L-Glutamine. ATP + L-Glutamate + Ammonia <=> ADP + Orthophosphate + L-Glutamine (R00253, EC 6.3.1.2). Catalysed by glutamine synthetase: glnA (GPICK_06460).
(2R)-3-Sulfolactate <=> 3-Sulfopyruvate. (2R)-3-Sulfolactate + NAD+ <=> 3-Sulfopyruvate + NADH + H+ (R07136, EC 1.1.1.37). Catalysed by malate dehydrogenase: GPICK_08730.
D-Glyceraldehyde <=> D-Glycerate. D-Glyceraldehyde + H2O + Oxidized ferredoxin <=> D-Glycerate + H+ + Reduced ferredoxin (R08571, EC 1.2.7.5). Catalysed by aldehyde:ferredoxin oxidoreductase: GPICK_04560, GPICK_06600, GPICK_09425, GPICK_10155.
Propanoyl-CoA <=> Propenoyl-CoA. Electron-transferring flavoprotein + Propanoyl-CoA <=> Reduced electron-transferring flavoprotein + Propenoyl-CoA (R04432, EC 1.3.8.1). Catalysed by butyryl-CoA dehydrogenase: GPICK_16145.
O-Phospho-L-homoserine <=> L-Threonine. O-Phospho-L-homoserine + H2O <=> L-Threonine + Orthophosphate (R01466, EC 4.2.3.1). Catalysed by threonine synthase: GPICK_08050.
L-Serine <=> Pyruvate. L-Serine <=> Pyruvate + Ammonia (R00220, EC 4.3.1.19). Catalysed by threonine dehydratase: GPICK_14050.
8-Amino-7-(carboxyamino)nonanoate <=> Dethiobiotin. 8-Amino-7-(carboxyamino)nonanoate + ATP <=> Dethiobiotin + ADP + Orthophosphate (R12934, EC 6.3.3.3). Catalysed by dethiobiotin synthetase: GPICK_07835.
Decaprenol phosphate + UDP-N-acetyl-D-glucosamine <=> GlcNAc-pyrophosphoryldecaprenol. UDP-N-acetyl-D-glucosamine + Decaprenol phosphate <=> UMP + GlcNAc-pyrophosphoryldecaprenol (R12075, EC 2.7.8.35). Catalysed by UDP-GlcNAc:undecaprenyl-phosphate/decaprenyl-phosphate GlcNAc-1-phosphate transferase: GPICK_07745.
1D-myo-Inositol 3-phosphate <=> myo-Inositol. 1D-myo-Inositol 3-phosphate + H2O <=> myo-Inositol + Orthophosphate (R01187, EC 3.1.3.25). Catalysed by myo-inositol-1(or 4)-monophosphatase: GPICK_12115.
L-Arginine <=> Agmatine. L-Arginine <=> Agmatine + CO2 (R00566, EC 4.1.1.19). Catalysed by arginine decarboxylase: GPICK_12490.
alpha-D-Galactose 1-phosphate + UDP-glucose <=> UDP-alpha-D-galactose + D-Glucose 1-phosphate. UDP-glucose + alpha-D-Galactose 1-phosphate <=> D-Glucose 1-phosphate + UDP-alpha-D-galactose (R00955, EC 2.7.7.12). Catalysed by UDPglucose--hexose-1-phosphate uridylyltransferase: GPICK_14555.
1-Acyl-sn-glycerol 3-phosphate <=> Phosphatidate. Phosphatidate + CoA <=> 1-Acyl-sn-glycerol 3-phosphate + Acyl-CoA (R02241, EC 2.3.1.51). Catalysed by 1-acyl-sn-glycerol-3-phosphate acyltransferase: GPICK_02135, GPICK_05355.
(S)-1-Pyrroline-5-carboxylate <=> L-Proline. L-Proline + NAD+ <=> (S)-1-Pyrroline-5-carboxylate + NADH + H+ (R01248, EC 1.5.1.2). Catalysed by pyrroline-5-carboxylate reductase: GPICK_12510.
3-Phospho-D-glycerate <=> 3-Phosphonooxypyruvate. 3-Phospho-D-glycerate + NAD+ <=> 3-Phosphonooxypyruvate + NADH + H+ (R01513, EC 1.1.1.95). Catalysed by D-3-phosphoglycerate dehydrogenase / 2-oxoglutarate reductase: GPICK_10605.
4-Aminobutanoate <=> Succinate semialdehyde. 4-Aminobutanoate + 2-Oxoglutarate <=> Succinate semialdehyde + L-Glutamate (R01648, EC 2.6.1.19). Catalysed by 4-aminobutyrate aminotransferase: GPICK_08310.
Fe-coproporphyrin III <=> Heme. Fe-coproporphyrin III + 2 S-Adenosyl-L-methionine <=> Heme + 2 CO2 + 2 5'-Deoxyadenosine + 2 L-Methionine (R12002, EC 1.3.98.6). Catalysed by AdoMet-dependent heme synthase: GPICK_00065.
L-Arogenate <=> L-Phenylalanine. L-Arogenate <=> L-Phenylalanine + H2O + CO2 (R00691, EC 4.2.1.51). Catalysed by chorismate mutase / prephenate dehydratase: GPICK_03720.
UDP-glucuronate <=> UDP-D-xylose. UDP-glucuronate <=> UDP-D-xylose + CO2 (R01384, EC 4.1.1.35). Catalysed by UDP-glucuronate decarboxylase: GPICK_06560.
Starch <=> D-Glucose 1-phosphate. Starch + Orthophosphate <=> Amylose + D-Glucose 1-phosphate (R02111, EC 2.4.1.1). Catalysed by glycogen phosphorylase: GPICK_05385, GPICK_14470; 4-alpha-glucanotransferase: GPICK_05955.
UDP-N-acetyl-alpha-D-glucosamine <=> UDP-N-acetyl-D-mannosamine (R00420, EC 5.1.3.14). Catalysed by UDP-N-acetylglucosamine 2-epimerase (non-hydrolysing): GPICK_07735.
Hexadecanoic acid <=> Palmitoyl-CoA. ATP + Hexadecanoic acid + CoA <=> AMP + Palmitoyl-CoA + Diphosphate (R01280, EC 6.2.1.3). Catalysed by long-chain-fatty-acid---CoA ligase: GPICK_07440, GPICK_07790.
Ubiquinone + NADH + H+ => Ubiquinol + NAD+. Ubiquinone + NADH + H+ + 4 H+ <=> Ubiquinol + NAD+ + 4 H+ (R11945, EC 7.1.1.2). Catalysed by NADH-quinone oxidoreductase subunit A: GPICK_00470, GPICK_15310; NADH-quinone oxidoreductase subunit B: GPICK_15305; NADH-quinone oxidoreductase subunit C: GPICK_11370, GPICK_15300; NADH-quinone oxidoreductase subunit D: GPICK_15295; NADH-quinone oxidoreductase subunit E: GPICK_00480, GPICK_09400, GPICK_15290; NADH-quinone oxidoreductase subunit F: GPICK_00495, GPICK_15285; NADH-quinone oxidoreductase subunit G: GPICK_00505, GPICK_15280; NADH-quinone oxidoreductase subunit H: GPICK_00525, GPICK_15275; NADH-quinone oxidoreductase subunit I: GPICK_00535, GPICK_15270; NADH-quinone oxidoreductase subunit J: GPICK_15265; NADH-quinone oxidoreductase subunit K: GPICK_00545, GPICK_15260; NADH-quinone oxidoreductase subunit L: GPICK_00550, GPICK_15255; NADH-quinone oxidoreductase subunit M: GPICK_00595, GPICK_15250; NADH-quinone oxidoreductase subunit N: GPICK_00600, GPICK_15245; bidirectional [NiFe] hydrogenase diaphorase subunit: GPICK_12425; bidirectional [NiFe] hydrogenase diaphorase subunit: GPICK_12420; bidirectional [NiFe] hydrogenase diaphorase subunit: GPICK_12415; NADH-quinone oxidoreductase subunit B/C/D: GPICK_00475.
D-Ribose 5-phosphate <=> 5-Phospho-alpha-D-ribose 1-diphosphate. ATP + D-Ribose 5-phosphate <=> AMP + 5-Phospho-alpha-D-ribose 1-diphosphate (R01049, EC 2.7.6.1). Catalysed by ribose-phosphate pyrophosphokinase: GPICK_03925.
Plastoquinol + Oxidized plastocyanin => Plastoquinone + Reduced plastocyanin. Plastoquinol + 2 Oxidized plastocyanin + 2 H+ <=> Plastoquinone + 2 Reduced plastocyanin + 4 H+ (R03817, EC 7.1.1.6). Catalysed by cytochrome b6-f complex iron-sulfur subunit: GPICK_07355.
2-Oxoadipate <=> Glutaryl-CoA. 2-Oxoadipate + CoA + NAD+ <=> Glutaryl-CoA + CO2 + NADH + H+ (R01933, EC 1.2.1.-). Catalysed by dihydrolipoyl dehydrogenase: GPICK_10090, GPICK_11530; 2-oxoglutarate dehydrogenase E2 component (dihydrolipoamide succinyltransferase): GPICK_11540.
Malonyl-[acyl-carrier protein] + Hexadecanoyl-[acp] <=> 3-Oxostearoyl-[acp]. Hexadecanoyl-[acp] + Malonyl-[acyl-carrier protein] <=> 3-Oxostearoyl-[acp] + Acyl-carrier protein + CO2 (R07762, EC 2.3.1.179). Catalysed by 3-oxoacyl-[acyl-carrier-protein] synthase II: GPICK_07945, GPICK_15430.
3-Oxostearoyl-[acp] <=> (3R)-3-Hydroxyoctadecanoyl-[acyl-carrier protein]. 3-Oxostearoyl-[acp] + NADPH + H+ <=> (3R)-3-Hydroxyoctadecanoyl-[acyl-carrier protein] + NADP+ (R07763, EC 1.1.1.100). Catalysed by 3-oxoacyl-[acyl-carrier protein] reductase: GPICK_07935, GPICK_09325, GPICK_15425.
(3R)-3-Hydroxyoctadecanoyl-[acyl-carrier protein] <=> (2E)-Octadecenoyl-[acp]. (3R)-3-Hydroxyoctadecanoyl-[acyl-carrier protein] <=> (2E)-Octadecenoyl-[acp] + H2O (R07764, EC 2.3.1.-, 4.2.1.-). Catalysed by 3-hydroxyacyl-[acyl-carrier-protein] dehydratase: GPICK_10490, GPICK_15440.
(2E)-Octadecenoyl-[acp] <=> Octadecanoyl-[acyl-carrier protein]. (2E)-Octadecenoyl-[acp] + NADH + H+ <=> Octadecanoyl-[acyl-carrier protein] + NAD+ (R07765, EC 1.3.1.9). Catalysed by enoyl-[acyl-carrier protein] reductase I: GPICK_12320.
CoA <=> Acyl-carrier protein. CoA + Apo-[acyl-carrier protein] <=> Adenosine 3',5'-bisphosphate + Acyl-carrier protein (R01625, EC 2.7.8.7). Catalysed by holo-[acyl-carrier protein] synthase: acpS (GPICK_07060).
Acyl-carrier protein <=> Pantetheine 4'-phosphate. Acyl-carrier protein + H2O <=> Pantetheine 4'-phosphate + Apo-[acyl-carrier protein] (R01623, EC 3.1.4.14). Catalysed by acyl carrier protein phosphodiesterase: GPICK_05965.
Pantetheine 4'-phosphate <=> Dephospho-CoA. Dephospho-CoA + H2O <=> Pantetheine 4'-phosphate + AMP (R03036, EC 3.6.1.9). Catalysed by nucleoside triphosphate diphosphatase: GPICK_05920.
Acetoacetyl-CoA <=> Acetoacetate. Succinyl-CoA + Acetoacetate <=> Succinate + Acetoacetyl-CoA (R00410, EC 2.8.3.5). Catalysed by 3-oxoacid CoA-transferase subunit A: GPICK_16195; 3-oxoacid CoA-transferase subunit B: GPICK_16190.
Acetoacetyl-CoA <=> (S)-3-Hydroxybutanoyl-CoA. (S)-3-Hydroxybutanoyl-CoA + NADP+ <=> Acetoacetyl-CoA + NADPH + H+ (R01976, EC 1.1.1.157). Catalysed by 3-hydroxybutyryl-CoA dehydrogenase: GPICK_09370, GPICK_16155.
3-Oxopropanoate <=> beta-Alanine. beta-Alanine + 2-Oxoglutarate <=> 3-Oxopropanoate + L-Glutamate (R00908, EC 2.6.1.19). Catalysed by 4-aminobutyrate aminotransferase: GPICK_08310.
Propanoyl-CoA <=> Propanoyl phosphate. Propanoyl-CoA + Orthophosphate <=> Propanoyl phosphate + CoA (R00921, EC 2.3.1.8). Catalysed by phosphate acetyltransferase: GPICK_04505.
L-Glutamate <=> L-Glutamine. L-Glutamine + H2O <=> L-Glutamate + Ammonia (R00256, EC 3.5.1.2, 6.3.5.5). Catalysed by carbamoyl-phosphate synthase large subunit: carB; carbamoyl-phosphate synthase small subunit: GPICK_09840; phosphoribosylformylglycinamidine synthase subunit PurQ / glutaminase: GPICK_08385.
L-Glutamate <=> D-Glutamate (R00260, EC 5.1.1.3). Catalysed by glutamate racemase: GPICK_02875.
2-Oxoglutarate <=> L-Glutamate. 2 L-Glutamate + NADP+ <=> L-Glutamine + 2-Oxoglutarate + NADPH + H+ (R00114, EC 1.4.1.13). Catalysed by glutamate synthase (NADPH) large chain: GPICK_00450; glutamate synthase (NADPH) small chain: GPICK_04600.
L-Glutamate <=> (S)-1-Pyrroline-5-carboxylate. (S)-1-Pyrroline-5-carboxylate + NAD+ + 2 H2O <=> L-Glutamate + NADH + H+ (R00707, EC 1.2.1.88). Catalysed by RHH-type transcriptional regulator, proline utilization regulon repressor / proline dehydrogenase / delta 1-pyrroline-5-carboxylate dehydrogenase: GPICK_15835.
2-Oxoglutarate <=> L-Glutamate. L-Glutamate + NAD+ + H2O <=> 2-Oxoglutarate + Ammonia + NADH + H+ (R00243, EC 1.4.1.2). Catalysed by glutamate dehydrogenase: GPICK_01835.
Glyoxylate <=> Glycolate. Glycolate + NADP+ <=> Glyoxylate + NADPH + H+ (R00465, EC 1.1.1.79). Catalysed by glyoxylate/succinic semialdehyde reductase: GPICK_13780.
(4R)-4-Hydroxy-2-oxoglutarate <=> L-erythro-4-Hydroxyglutamate. L-erythro-4-Hydroxyglutamate + 2-Oxoglutarate <=> (4R)-4-Hydroxy-2-oxoglutarate + L-Glutamate (R05052, EC 2.6.1.1). Catalysed by aspartate aminotransferase: GPICK_09910; aspartate aminotransferase: GPICK_05085.
L-erythro-4-Hydroxyglutamate <=> L-1-Pyrroline-3-hydroxy-5-carboxylate. L-1-Pyrroline-3-hydroxy-5-carboxylate + NAD+ + 2 H2O <=> L-erythro-4-Hydroxyglutamate + NADH + H+ (R04444, EC 1.2.1.88). Catalysed by RHH-type transcriptional regulator, proline utilization regulon repressor / proline dehydrogenase / delta 1-pyrroline-5-carboxylate dehydrogenase: GPICK_15835.
L-erythro-4-Hydroxyglutamate <=> L-1-Pyrroline-3-hydroxy-5-carboxylate. L-1-Pyrroline-3-hydroxy-5-carboxylate + NADP+ + 2 H2O <=> L-erythro-4-Hydroxyglutamate + NADPH + H+ (R04445, EC 1.2.1.88). Catalysed by RHH-type transcriptional regulator, proline utilization regulon repressor / proline dehydrogenase / delta 1-pyrroline-5-carboxylate dehydrogenase: GPICK_15835.
L-erythro-4-Hydroxyglutamate <=> L-4-Hydroxyglutamate semialdehyde. L-erythro-4-Hydroxyglutamate + NADH + H+ <=> L-4-Hydroxyglutamate semialdehyde + NAD+ + H2O (R05051, EC 1.2.1.88). Catalysed by RHH-type transcriptional regulator, proline utilization regulon repressor / proline dehydrogenase / delta 1-pyrroline-5-carboxylate dehydrogenase: GPICK_15835.
Glyoxylate <=> Glycolate. Glycolate + Acceptor <=> Glyoxylate + Reduced acceptor (R00476, EC 1.1.99.14). Catalysed by glycolate dehydrogenase FAD-linked subunit: GPICK_07485, GPICK_14900; glycolate dehydrogenase iron-sulfur subunit: GPICK_07490, GPICK_14905.
Glycine <=> L-2-Amino-3-oxobutanoic acid. Acetyl-CoA + Glycine <=> CoA + L-2-Amino-3-oxobutanoic acid (R00371, EC 2.3.1.29). Catalysed by glycine C-acetyltransferase: GPICK_03615.
Glycine <=> L-Threonine. L-Threonine <=> Glycine + Acetaldehyde (R00751, EC 4.1.2.48). Catalysed by threonine aldolase: GPICK_01980, GPICK_15880.
Ammonia <=> Hydroxylamine. Ammonia + NAD+ + H2O <=> Hydroxylamine + NADH + H+ (R00143, EC 1.7.99.1). Catalysed by hydroxylamine reductase: GPICK_04020.
Acetate <=> Acetyl-CoA. Acetyl-CoA + H2O <=> CoA + Acetate (R00227, EC 3.1.2.1). Catalysed by acetyl-CoA hydrolase: GPICK_04620, GPICK_10040, GPICK_13940.
alpha-D-Ribose 1,2-cyclic phosphate 5-phosphate <=> D-Ribose 1,5-bisphosphate. alpha-D-Ribose 1,2-cyclic phosphate 5-phosphate + H2O <=> D-Ribose 1,5-bisphosphate (R10205, EC 3.1.4.55). Catalysed by phosphoribosyl 1,2-cyclic phosphate phosphodiesterase: GPICK_05230.
(S)-Lactate <=> (R)-Lactate (R01450, EC 5.1.2.1). Catalysed by lactate racemase: GPICK_14895.
Acetyl phosphate <=> Acetate. Acetyl phosphate + H2O <=> Acetate + Orthophosphate (R00317, EC 3.6.1.7). Catalysed by acylphosphatase: GPICK_11285.
Pyruvate <=> L-Cysteine. L-Cysteine + H2O <=> Hydrogen sulfide + Pyruvate + Ammonia (R00782, EC 4.4.1.13). Catalysed by cysteine-S-conjugate beta-lyase: GPICK_12105; cysteine-S-conjugate beta-lyase: GPICK_07520.
L-Cystine <=> Thiocysteine. L-Cystine + H2O <=> Pyruvate + Ammonia + Thiocysteine (R02408, EC 4.4.1.13). Catalysed by cysteine-S-conjugate beta-lyase: GPICK_12105; cysteine-S-conjugate beta-lyase: GPICK_07520.
L-Cysteate <=> 3-Sulfopyruvate. L-Cysteate + 2-Oxoglutarate <=> 3-Sulfopyruvate + L-Glutamate (R02433, EC 2.6.1.1). Catalysed by aspartate aminotransferase: GPICK_09910; aspartate aminotransferase: GPICK_05085.
D-Alanine <=> D-Alanyl-D-alanine. ATP + 2 D-Alanine <=> ADP + Orthophosphate + D-Alanyl-D-alanine (R01150, EC 6.3.2.4). Catalysed by D-alanine-D-alanine ligase: GPICK_02375.
3-Sulfinylpyruvate <=> 3-Sulfino-L-alanine. 3-Sulfino-L-alanine + 2-Oxoglutarate <=> 3-Sulfinylpyruvate + L-Glutamate (R02619, EC 2.6.1.1). Catalysed by aspartate aminotransferase: GPICK_09910; aspartate aminotransferase: GPICK_05085.
L-Cysteine + [Enzyme]-cysteine <=> [Enzyme]-S-sulfanylcysteine. [Enzyme]-cysteine + L-Cysteine <=> [Enzyme]-S-sulfanylcysteine + L-Alanine (R07460, EC 2.8.1.7). Catalysed by cysteine desulfurase: GPICK_01155, GPICK_03805, GPICK_10945.
Mercaptopyruvate <=> L-Cysteine. L-Cysteine + 2-Oxoglutarate <=> Mercaptopyruvate + Glutamate (R00896, EC 2.6.1.1). Catalysed by aspartate aminotransferase: GPICK_09910; aspartate aminotransferase: GPICK_05085.
Phosphoenolpyruvate <=> Pyruvate. Nucleoside triphosphate + Pyruvate <=> NDP + Phosphoenolpyruvate (R02320, EC 2.7.1.40). Catalysed by pyruvate kinase: GPICK_00740.
Oxaloacetate <=> L-Aspartate. L-Aspartate + H2O + Oxygen <=> Oxaloacetate + Ammonia + Hydrogen peroxide (R00357, EC 1.4.3.16). Catalysed by L-aspartate oxidase: GPICK_06500.
L-Threonine O-3-phosphate <=> D-1-Aminopropan-2-ol O-phosphate. L-Threonine O-3-phosphate <=> D-1-Aminopropan-2-ol O-phosphate + CO2 (R06530, EC 4.1.1.81). Catalysed by threonine-phosphate decarboxylase: GPICK_02710.
2-Oxoglutarate <=> Succinyl-CoA. 2-Oxoglutarate + CoA + NAD+ <=> Succinyl-CoA + CO2 + NADH + H+ (R08549, EC 1.2.1.105). Catalysed by 2-oxoglutarate dehydrogenase E1 component: sucA; dihydrolipoyl dehydrogenase: GPICK_10090, GPICK_11530; 2-oxoglutarate dehydrogenase E2 component (dihydrolipoamide succinyltransferase): GPICK_11540.
D-Glutamate <=> D-Glutamine. D-Glutamine + H2O <=> D-Glutamate + Ammonia (R01579, EC 3.5.1.2). Catalysed by phosphoribosylformylglycinamidine synthase subunit PurQ / glutaminase: GPICK_08385.
2-Methylpropanoyl-CoA <=> 2-Methylprop-2-enoyl-CoA. 2-Methylpropanoyl-CoA + Acceptor <=> 2-Methylprop-2-enoyl-CoA + Reduced acceptor (R02661, EC 1.3.8.1). Catalysed by butyryl-CoA dehydrogenase: GPICK_16145.
(S)-3-Hydroxyisobutyrate <=> (S)-Methylmalonate semialdehyde. (S)-3-Hydroxyisobutyrate + NAD+ <=> (S)-Methylmalonate semialdehyde + NADH + H+ (R05066, EC 1.1.1.31). Catalysed by 3-hydroxyisobutyrate dehydrogenase: GPICK_08875.
L-Phenylalanine <=> 2-Phenylacetamide. L-Phenylalanine + Oxygen <=> 2-Phenylacetamide + CO2 (R00698, EC 1.11.1.21). Catalysed by catalase-peroxidase: GPICK_15965.
4-Coumaryl alcohol <=> p-Hydroxyphenyl lignin (R04007, EC 1.11.1.21). Catalysed by catalase-peroxidase: GPICK_15965.
Coniferyl alcohol <=> Guaiacyl lignin (R02596, EC 1.11.1.21). Catalysed by catalase-peroxidase: GPICK_15965.
Sinapyl alcohol <=> Syringyl lignin (R03919, EC 1.11.1.21). Catalysed by catalase-peroxidase: GPICK_15965.
Itaconate <=> Itaconyl-CoA. ATP + Itaconate + CoA <=> ADP + Orthophosphate + Itaconyl-CoA (R02404, EC 6.2.1.5). Catalysed by succinyl-CoA synthetase alpha subunit: GPICK_05080, GPICK_09350; succinyl-CoA synthetase beta subunit: sucC.
Glycerone phosphate <=> Methylglyoxal. Glycerone phosphate <=> Methylglyoxal + Orthophosphate (R01016, EC 4.2.3.3). Catalysed by methylglyoxal synthase: GPICK_06825.
D-Fructose 6-phosphate <=> D-Fructose 1,6-bisphosphate. Diphosphate + D-Fructose 6-phosphate <=> Orthophosphate + D-Fructose 1,6-bisphosphate (R00764, EC 2.7.1.90). Catalysed by ATP-dependent phosphofructokinase / diphosphate-dependent phosphofructokinase: GPICK_08095.
GTP <=> GMP. GTP + H2O <=> GMP + Diphosphate (R00426, EC 3.6.1.9). Catalysed by nucleoside triphosphate diphosphatase: GPICK_05920.
GTP <=> Guanosine 3'-diphosphate 5'-triphosphate. ATP + GTP <=> AMP + Guanosine 3'-diphosphate 5'-triphosphate (R00429, EC 2.7.6.5). Catalysed by GTP diphosphokinase / guanosine-3',5'-bis(diphosphate) 3'-diphosphatase: GPICK_10350.
Guanosine 3'-diphosphate 5'-triphosphate <=> Guanosine 3',5'-bis(diphosphate). Guanosine 3'-diphosphate 5'-triphosphate + H2O <=> Guanosine 3',5'-bis(diphosphate) + Orthophosphate (R03409, EC 3.6.1.11, 3.6.1.40). Catalysed by exopolyphosphatase / guanosine-5'-triphosphate,3'-diphosphate pyrophosphatase: GPICK_06865, GPICK_08260.
Guanosine 3',5'-bis(diphosphate) <=> GDP. Guanosine 3',5'-bis(diphosphate) + H2O <=> GDP + Diphosphate (R00336, EC 3.1.7.2). Catalysed by GTP diphosphokinase / guanosine-3',5'-bis(diphosphate) 3'-diphosphatase: GPICK_10350.
GDP <=> GTP. GTP + Pyruvate <=> GDP + Phosphoenolpyruvate (R00430, EC 2.7.1.40). Catalysed by pyruvate kinase: GPICK_00740.
Guanine <=> GMP. GMP + Diphosphate <=> Guanine + 5-Phospho-alpha-D-ribose 1-diphosphate (R01229, EC 2.4.2.8). Catalysed by hypoxanthine phosphoribosyltransferase: GPICK_11230.
Xanthine <=> Xanthosine 5'-phosphate. Xanthosine 5'-phosphate + Diphosphate <=> Xanthine + 5-Phospho-alpha-D-ribose 1-diphosphate (R02142, EC 2.4.2.8). Catalysed by hypoxanthine phosphoribosyltransferase: GPICK_11230.
Xanthosine <=> Xanthine. Xanthosine + Orthophosphate <=> Xanthine + alpha-D-Ribose 1-phosphate (R02297, EC 2.4.2.1). Catalysed by purine/pyrimidine-nucleoside phosphorylase: GPICK_09810.
dGTP <=> dGMP. dGTP + H2O <=> dGMP + Diphosphate (R01855, EC 3.6.1.-). Catalysed by XTP/dITP diphosphohydrolase: GPICK_07105.
dGTP <=> Deoxyguanosine. dGTP + H2O <=> Deoxyguanosine + Triphosphate (R01856, EC 3.1.5.1). Catalysed by dGTPase: GPICK_09890.
Folinic acid <=> 5,10-Methenyltetrahydrofolate. ATP + Folinic acid + H+ <=> ADP + Orthophosphate + 5,10-Methenyltetrahydrofolate (R02301, EC 6.3.3.2). Catalysed by 5-formyltetrahydrofolate cyclo-ligase: GPICK_11010.
Tetrahydrofolate <=> 10-Formyltetrahydrofolate. L-Methionyl-tRNA + 10-Formyltetrahydrofolate <=> Tetrahydrofolate + N-Formylmethionyl-tRNA (R03940, EC 2.1.2.9). Catalysed by methionyl-tRNA formyltransferase: GPICK_15235.
Tetrahydrofolate <=> 5,10-Methenyltetrahydrofolate. 5'-Phosphoribosylglycinamide + 5,10-Methenyltetrahydrofolate + H2O <=> 5'-Phosphoribosyl-N-formylglycinamide + Tetrahydrofolate (R04326, EC 2.1.2.2). Catalysed by phosphoribosylglycinamide formyltransferase 1: GPICK_08355.
L-Methionine <=> Methanethiol. O-Acetyl-L-homoserine + Methanethiol <=> L-Methionine + Acetate (R00651, EC 2.5.1.49). Catalysed by O-acetylhomoserine (thiol)-lyase: GPICK_01210, GPICK_04835, GPICK_05960.
Adenylyl sulfate <=> P1,P4-Bis(5'-adenosyl)tetraphosphate. Adenylyl sulfate + ATP <=> Sulfate + P1,P4-Bis(5'-adenosyl)tetraphosphate (R01618, EC 2.7.7.53). Catalysed by ATP adenylyltransferase: GPICK_08085.
Adenosine <=> Adenine. Adenosine + Orthophosphate <=> Adenine + alpha-D-Ribose 1-phosphate (R01561, EC 2.4.2.1). Catalysed by purine-nucleoside/S-methyl-5'-thioadenosine phosphorylase / adenosine deaminase: GPICK_15730; purine/pyrimidine-nucleoside phosphorylase: GPICK_09810.
AMP <=> Adenine. AMP + Diphosphate <=> Adenine + 5-Phospho-alpha-D-ribose 1-diphosphate (R00190, EC 2.4.2.7). Catalysed by adenine phosphoribosyltransferase: GPICK_08455.
P1,P4-Bis(5'-adenosyl)tetraphosphate <=> ADP. ADP + ATP <=> Orthophosphate + P1,P4-Bis(5'-adenosyl)tetraphosphate (R00126, EC 2.7.7.53). Catalysed by ATP adenylyltransferase: GPICK_08085.
ATP <=> AMP. ATP + H2O <=> AMP + Diphosphate (R00087, EC 3.6.1.9). Catalysed by nucleoside triphosphate diphosphatase: GPICK_05920.
dATP <=> dADP. dATP + Pyruvate <=> dADP + Phosphoenolpyruvate (R01138, EC 2.7.1.40). Catalysed by pyruvate kinase: GPICK_00740.
dADP <=> dAMP. ATP + dAMP <=> ADP + dADP (R01547, EC 2.7.4.3). Catalysed by adenylate kinase: GPICK_03425.
Cob(I)yrinate a,c diamide <=> Adenosyl cobyrinate a,c diamide. Cob(I)yrinate a,c diamide + ATP <=> Adenosyl cobyrinate a,c diamide + Triphosphate (R05220, EC 2.5.1.17). Catalysed by cob(I)alamin adenosyltransferase: GPICK_07800.
1-(5'-Phosphoribosyl)-5-amino-4-imidazolecarboxamide <=> 5-Amino-4-imidazolecarboxyamide. 1-(5'-Phosphoribosyl)-5-amino-4-imidazolecarboxamide + Diphosphate <=> 5-Amino-4-imidazolecarboxyamide + 5-Phospho-alpha-D-ribose 1-diphosphate (R04378, EC 2.4.2.7). Catalysed by adenine phosphoribosyltransferase: GPICK_08455.
IMP <=> Hypoxanthine. IMP + Diphosphate <=> Hypoxanthine + 5-Phospho-alpha-D-ribose 1-diphosphate (R01132, EC 2.4.2.8). Catalysed by hypoxanthine phosphoribosyltransferase: GPICK_11230.
Dimethylallyl diphosphate <=> tRNA containing 6-isopentenyladenosine. Dimethylallyl diphosphate + tRNA adenine <=> Diphosphate + tRNA containing 6-isopentenyladenosine (R01122, EC 2.5.1.75). Catalysed by tRNA dimethylallyltransferase: GPICK_09180.
3-Methyl-2-oxobutanoic acid <=> L-Valine. L-Valine + Pyruvate <=> 3-Methyl-2-oxobutanoic acid + L-Alanine (R01215, EC 2.6.1.66). Catalysed by alanine-synthesizing transaminase: GPICK_15160.
D-Fructose 1-phosphate <=> Glycerone phosphate. D-Fructose 1-phosphate <=> Glycerone phosphate + D-Glyceraldehyde (R02568, EC 4.1.2.13). Catalysed by fructose-bisphosphate aldolase, class II: GPICK_09895, GPICK_10640.
D-Mannose <=> D-Mannose 6-phosphate. Protein N(pi)-phospho-L-histidine + D-Mannose <=> Protein histidine + D-Mannose 6-phosphate (R02630, EC 2.7.1.191). Catalysed by mannose PTS system EIIA component: GPICK_06190.
beta-D-Glucose <=> beta-D-Glucose 6-phosphate. ATP + beta-D-Glucose <=> ADP + beta-D-Glucose 6-phosphate (R01600, EC 2.7.1.2). Catalysed by glucokinase: GPICK_08090.
CTP <=> CMP. CTP + H2O <=> CMP + Diphosphate (R00515, EC 3.6.1.9, 3.6.1.-). Catalysed by nucleoside triphosphate diphosphatase: GPICK_05920; nucleoside triphosphate pyrophosphatase: GPICK_12540.
Cytidine <=> Cytosine. Cytidine + Orthophosphate <=> Cytosine + alpha-D-Ribose 1-phosphate (R02296, EC 2.4.2.2). Catalysed by purine/pyrimidine-nucleoside phosphorylase: GPICK_09810.
CDP <=> CMP. ATP + CMP <=> ADP + CDP (R00512, EC 2.7.4.25). Catalysed by CMP/dCMP kinase: GPICK_03735.
dUDP <=> dUMP. ATP + dUMP <=> ADP + dUDP (R02098, EC 2.7.4.9). Catalysed by dTMP kinase: GPICK_06845, GPICK_06850, GPICK_10315.
dUMP <=> dCMP. dCMP + H2O <=> dUMP + Ammonia (R01663, EC 3.5.4.12). Catalysed by dCMP deaminase: GPICK_08005.
L-Lysine <=> (3S)-3,6-Diaminohexanoate (R00461, EC 5.4.3.2). Catalysed by lysine 2,3-aminomutase: GPICK_08330.
L-Serine <=> 5,10-Methylenetetrahydromethanopterin. L-Serine + 5,6,7,8-Tetrahydromethanopterin <=> 5,10-Methylenetetrahydromethanopterin + Glycine + H2O (R09099, EC 2.1.2.1). Catalysed by glycine hydroxymethyltransferase: glyA.
Uroporphyrinogen I <=> Coproporphyrinogen I. Uroporphyrinogen I <=> Coproporphyrinogen I + 4 CO2 (R04972, EC 4.1.1.37). Catalysed by uroporphyrinogen decarboxylase: GPICK_00070.
Heme O <=> Heme A. Heme O + H2O + 2 Acceptor <=> Heme A + 2 Reduced acceptor (R07412, EC 1.17.99.9). Catalysed by heme a synthase: GPICK_14430.
Hydroxyproline <=> L-1-Pyrroline-3-hydroxy-5-carboxylate. Hydroxyproline + NAD+ <=> L-1-Pyrroline-3-hydroxy-5-carboxylate + NADH + H+ (R03291, EC 1.5.1.2). Catalysed by pyrroline-5-carboxylate reductase: GPICK_12510.
Hydroxyproline <=> L-1-Pyrroline-3-hydroxy-5-carboxylate. Hydroxyproline + NADP+ <=> L-1-Pyrroline-3-hydroxy-5-carboxylate + NADPH + H+ (R03293, EC 1.5.1.2). Catalysed by pyrroline-5-carboxylate reductase: GPICK_12510.
UMP <=> UTP. UTP + H2O <=> UMP + Diphosphate (R00662, EC 3.6.1.9, 3.6.1.-). Catalysed by nucleoside triphosphate diphosphatase: GPICK_05920; nucleoside triphosphate pyrophosphatase: GPICK_12540.
UMP <=> Uracil. UMP + Diphosphate <=> Uracil + 5-Phospho-alpha-D-ribose 1-diphosphate (R00966, EC 2.4.2.9). Catalysed by pyrimidine operon attenuation protein / uracil phosphoribosyltransferase: GPICK_09855.
Thiamin diphosphate <=> Thiamin triphosphate. Thiamin diphosphate + ADP <=> Thiamin triphosphate + AMP (R11319, EC 2.7.4.3). Catalysed by adenylate kinase: GPICK_03425.
Inositol 1-phosphate <=> myo-Inositol. Inositol 1-phosphate + H2O <=> myo-Inositol + Orthophosphate (R01185, EC 3.1.3.25). Catalysed by myo-inositol-1(or 4)-monophosphatase: GPICK_12115.
Menaquinone <=> Menaquinol. Menaquinone + H+ + NADH <=> Menaquinol + NAD+ (R02964, EC 1.6.5.2). Catalysed by NAD(P)H dehydrogenase (quinone): GPICK_03495, GPICK_11640.
2-Polyprenyl-6-methoxy-1,4-benzoquinone <=> 2-Polyprenyl-3-methyl-6-methoxy-1,4-benzoquinone. 2-Polyprenyl-6-methoxy-1,4-benzoquinone + S-Adenosyl-L-methionine <=> 2-Polyprenyl-3-methyl-6-methoxy-1,4-benzoquinone + S-Adenosyl-L-homocysteine (R08774). Catalysed by demethylmenaquinone methyltransferase / 2-methoxy-6-polyprenyl-1,4-benzoquinol methylase: GPICK_11895.
Links Ubiquinol and Ubiquinone. 2 Ubiquinol + Oxygen + 4 H+ <=> 2 Ubiquinone + 2 H2O + 4 H+ (R11325, EC 7.1.1.7). Catalysed by cytochrome bd ubiquinol oxidase subunit I: GPICK_07305; cytochrome bd ubiquinol oxidase subunit II: GPICK_07310.
meso-2,6-Diaminoheptanedioate <=> UDP-N-acetylmuramoyl-L-alanyl-gamma-D-glutamyl-meso-2,6-diaminopimelate. ATP + UDP-N-acetylmuramoyl-L-alanyl-D-glutamate + meso-2,6-Diaminoheptanedioate <=> ADP + Orthophosphate + UDP-N-acetylmuramoyl-L-alanyl-gamma-D-glutamyl-meso-2,6-diaminopimelate (R02788, EC 6.3.2.13). Catalysed by UDP-N-acetylmuramoyl-L-alanyl-D-glutamate--2,6-diaminopimelate ligase: GPICK_02335.
